Cardiolipin Biosynthesis CL(14:0/18:3(9Z,12Z,15Z)/20:3(5Z,8Z,11Z)/20:5(5Z,8Z,11Z,14Z,17Z)) (SMP0083288, PW084306)

Organism: Caenorhabditis elegans
Category: Metabolite Pathway / Metabolic

Reactions:
1. NADH + Dihydroxyacetone phosphate + Hydrogen Ion => NAD + Glycerol 3-phosphate; enzyme: Glycerol-3-phosphate dehydrogenase [NAD(+)], cytoplasmic (gpdh-2)
2. Tetradecanoyl-CoA + Glycerol 3-phosphate => Coenzyme A + LPA(14:0/0:0); enzyme: Probable glycerol-3-phosphate acyltransferase, mitochondrial (acl-6)
3. alpha-Linolenoyl-CoA + LPA(14:0/0:0) => Coenzyme A + PA(14:0/18:3(9Z,12Z,15Z)); enzyme: Putative 1-acyl-sn-glycerol-3-phosphate acyltransferase acl-1 (acl-1)
4. Transport: PA(14:0/18:3(9Z,12Z,15Z)) [Mitochondrial Outer Membrane] => PA(14:0/18:3(9Z,12Z,15Z)) [Mitochondrial Inner Membrane]
5. Cytidine triphosphate + PA(14:0/18:3(9Z,12Z,15Z)) => CDP-DG(14:0/18:3(9Z,12Z,15Z)) + Pyrophosphate; enzyme: Phosphatidate cytidylyltransferase (cdgs-1); EC 2.7.7.41
6. CDP-DG(14:0/18:3(9Z,12Z,15Z)) + Glycerol 3-phosphate => Cytidine monophosphate + PGP(14:0/18:3(9Z,12Z,15Z)); enzyme: CDP-diacylglycerol--glycerol-3-phosphate 3-phosphatidyltransferase (pgs-1); EC 2.7.8.5
7. Water + PGP(14:0/18:3(9Z,12Z,15Z)) => PG(14:0/18:3(9Z,12Z,15Z)) + Phosphate; enzyme: Uncharacterized protein (F13D11.3)
8. CDP-DG(20:3(5Z,8Z,11Z)/20:5(5Z,8Z,11Z,14Z,17Z)) + PG(14:0/18:3(9Z,12Z,15Z)) => Cytidine monophosphate + CL(14:0/18:3(9Z,12Z,15Z)/20:3(5Z,8Z,11Z)/20:5(5Z,8Z,11Z,14Z,17Z)); enzyme: Probable cardiolipin synthase (CMP-forming) (crls-1)

Linked pathways:
Glycolysis via Dihydroxyacetone phosphate

Proteins:
Probable glycerol-3-phosphate dehydrogenase 2 (gpdh-2, P34517); Probable cardiolipin synthase (CMP-forming) (crls-1, O01916); Uncharacterized protein (F13D11.3, Q19388); CDP-diacylglycerol--glycerol-3-phosphate 3-phosphatidyltransferase (pgs-1, Q9BL79); Phosphatidate cytidylyltransferase (cdgs-1, P53439); Putative 1-acyl-sn-glycerol-3-phosphate acyltransferase acl-1 (acl-1, Q93841); Probable glycerol-3-phosphate acyltransferase, mitochondrial (acl-6, Q22949)

Metabolites:
CDP-DG(14:0/18:3(9Z,12Z,15Z)); CDP-DG(20:3(5Z,8Z,11Z)/20:5(5Z,8Z,11Z,14Z,17Z)); CL(14:0/18:3(9Z,12Z,15Z)/20:3(5Z,8Z,11Z)/20:5(5Z,8Z,11Z,14Z,17Z)); Coenzyme A; Cytidine monophosphate; Cytidine triphosphate; Dihydroxyacetone phosphate; Glycerol 3-phosphate; Hydrogen Ion; LPA(14:0/0:0); NAD; NADH; PA(14:0/18:3(9Z,12Z,15Z)); PG(14:0/18:3(9Z,12Z,15Z)); PGP(14:0/18:3(9Z,12Z,15Z)); Phosphate; Pyrophosphate; Tetradecanoyl-CoA; Water; alpha-Linolenoyl-CoA

Description:
Cardiolipin (CL) is an important component of the inner mitochondrial membrane where it constitutes about 20% of the total lipid composition. It is essential for the optimal function of numerous enzymes that are involved in mitochondrial energy metabolism (Wikipedia). Cardiolipin biosynthesis occurs mainly in the mitochondria, but there also exists an alternative synthesis route for CDP-diacylglycerol that takes place in the endoplasmic reticulum. This second route may supplement this pathway. All membrane-localized enzymes are coloured dark green in the image. First, dihydroxyacetone phosphate (or glycerone phosphate) from glycolysis is used by the cytosolic enzyme glycerol-3-phosphate dehydrogenase [NAD(+)] to synthesize sn-glycerol 3-phosphate. Second, the mitochondrial outer membrane enzyme glycerol-3-phosphate acyltransferase esterifies an acyl-group to the sn-1 position of sn-glycerol 3-phosphate to form 1-acyl-sn-glycerol 3-phosphate (lysophosphatidic acid or LPA). Third, the enzyme 1-acyl-sn-glycerol-3-phosphate acyltransferase converts LPA into phosphatidic acid (PA or 1,2-diacyl-sn-glycerol 3-phosphate) by esterifying an acyl-group to the sn-2 position of the glycerol backbone. PA is then transferred to the inner mitochondrial membrane to continue cardiolipin synthesis. Fourth, magnesium-dependent phosphatidate cytidylyltransferase catalyzes the conversion of PA into CDP-diacylglycerol. Fifth, CDP-diacylglycerol--glycerol-3-phosphate 3-phosphatidyltransferase synthesizes phosphatidylglycerophosphate (PGP). Sixth, phosphatidylglycerophosphatase and protein-tyrosine phosphatase dephosphorylates PGP to form phosphatidylglycerol (PG). Last, cardiolipin synthase catalyzes the synthesis of cardiolipin by transferring a phosphatidyl group from a second CDP-diacylglycerol to PG.

References:
PMID 22409430, PMID 28978773, PMID 26121959, PMID 7906398, PMID 9851916, PMID 24449268